NAD metabolism in Lachnoclostridium sp YL32
Subsystem of AGORA2 Lachnoclostridium sp YL32, a genome-scale metabolic model of Lachnoclostridium sp YL32, version 2.01. It holds 19 reactions and 18 genes.
Reactions are grouped by the subsystem they have in other AGORA2 strains.

- L-aspartate + Water + O2 → Hydrogen peroxide + Ammonium + Oxaloacetate in the cytoplasm. L-aspartate oxidase (EC 1.4.3.16), encoded by A4V08_RS00525.
- L-aspartate + Nicotinamide adenine dinucleotide → 2 proton + Iminoaspartate + Nicotinamide adenine dinucleotide - reduced in the cytoplasm. L-aspartate oxidase (EC 1.4.3.16), encoded by A4V08_RS26785.
- Dihydroxyacetone phosphate + Iminoaspartate → 2 Water + hydrogenphosphate + quinolinate(2-) in the cytoplasm. quinolinate synthase (EC 4.1.99.-), encoded by A4V08_RS00530.
- 2 proton + 5-Phospho-alpha-D-ribose 1-diphosphate + quinolinate(2-) → Carbon dioxide + Nicotinate D-ribonucleotide + Diphosphate in the cytoplasm. Nicotinate-Nucleotide Diphosphorylase (Carboxylating) (EC 2.4.2.19), encoded by A4V08_RS00520.
- ATP + proton + Nicotinate D-ribonucleotide → Deamino-NAD+ + Diphosphate in the cytoplasm. Nicotinate-Nucleotide Adenylyltransferase (EC 2.7.7.1, 2.7.7.18), encoded by A4V08_RS01115.
- ATP + Deamino-NAD+ + Ammonium → AMP + proton + Nicotinamide adenine dinucleotide + Diphosphate in the cytoplasm. NAD synthase (nh3) (EC 6.3.1.5, 6.3.5.1), encoded by A4V08_RS06300.
- ATP + Deamino-NAD+ + L-glutamine + Water → AMP + L-glutamate + proton + Nicotinamide adenine dinucleotide + Diphosphate in the cytoplasm. NAD Synthase (Glutamine-Hydrolysing) (EC 6.3.5.1), encoded by A4V08_RS06300.
- 5,6-Dimethylbenzimidazole + Nicotinate D-ribonucleotide → N1-(5-Phospho-alpha-D-ribosyl)-5,6-dimethylbenzimidazole + proton + Nicotinate in the cytoplasm. Nicotinate-nucleotide dimethylbenzimidazole phosphoribosyltransferase (EC 2.4.2.21), encoded by A4V08_RS35465.
- proton + Nicotinate + 5-Phospho-alpha-D-ribose 1-diphosphate → Nicotinate D-ribonucleotide + Diphosphate in the cytoplasm. NAPRTase (EC 2.4.2.11), encoded by A4V08_RS06125.
- Water + Nicotinate D-ribonucleotide → Nicotinate D-ribonucleoside + hydrogenphosphate in the cytoplasm. Nicotinate D-Ribonucleotide Phosphohydrolase (EC 3.1.3.-, 3.1.3.5), encoded by A4V08_RS18230.
- proton + Nicotinate + alpha-D-Ribose 1-phosphate ⇌ Nicotinate D-ribonucleoside + hydrogenphosphate in the cytoplasm. nucleotide phosphatase (EC 2.4.2.1), encoded by A4V08_RS34810 or A4V08_RS20395 or A4V08_RS18880 or A4V08_RS02530 or A4V08_RS21875.
- L-aspartate + Fumarate → proton + Iminoaspartate + Succinate in the cytoplasm. L-aspartate oxidase (EC 1.4.3.16), no gene assigned.
- L-aspartate + O2 → Hydrogen peroxide + proton + Iminoaspartate in the cytoplasm. L-aspartate oxidase (EC 1.4.3.16), encoded by A4V08_RS00525.
- L-aspartate + Nicotinamide adenine dinucleotide phosphate → 2 proton + Iminoaspartate + Nicotinamide adenine dinucleotide phosphate - reduced in the cytoplasm. L-aspartate:nad[c]P+ oxidoreductase (deaminating) (EC 1.4.1.21), encoded by A4V08_RS26785.
- ATP + Nicotinamide adenine dinucleotide → ADP + proton + Nicotinamide adenine dinucleotide phosphate in the cytoplasm. NAD Kinase (EC 2.7.1.23), encoded by A4V08_RS09295.
- dTTP + Nicotinamide adenine dinucleotide → dTDP + proton + Nicotinamide adenine dinucleotide phosphate in the cytoplasm. NAD kinase (dTTP) (EC 2.7.1.23), encoded by A4V08_RS09295.
- Hydrogen peroxide + proton + Nicotinamide adenine dinucleotide - reduced → 2 Water + Nicotinamide adenine dinucleotide in the cytoplasm. NADH peroxidase, encoded by A4V08_RS34175.
- hydrogenphosphate + N-Ribosylnicotinamide ⇌ proton + Nicotinamide + alpha-D-Ribose 1-phosphate in the cytoplasm. Purine-Nucleoside Phosphorylase (EC 2.4.2.-, 2.4.2.1), encoded by A4V08_RS20395 or A4V08_RS34810 or A4V08_RS18880 or A4V08_RS02530 or A4V08_RS21875 or A4V08_RS05065.
- Water + Nicotinamide → Nicotinate + Ammonium in the cytoplasm. nicotinamidase (EC 3.5.1.19), encoded by A4V08_RS05705.